Chloroalkane and chloroalkene degradation in Lactococcus garvieae (strain Lg2)
Subsystem of Path2Models BMID000000142450, a genome-scale metabolic model of Lactococcus garvieae (strain Lg2). It holds 2 reactions and 1 gene.
The model assigns no subsystems; reactions are grouped by the KEGG pathway of their KEGG reaction, so a group may be only a fragment of its pathway. Arrows are two-way because the pipeline did not curate directions.

1. trans-3-Chloro-2-propene-1-ol:NAD+ oxidoreductase (MNXR15972_i), EC 1.1.1.1
   H(+) + NADH(2-) + trans-3-Chloroallyl aldehyde <-> 3-chloroprop-2-en-1-ol + NAD(+)  (intracellular)
   Genes: LCGL_1883
   KEGG R05233

2. cis-3-chloro-2-propene-1-ol:NAD+ oxidoreductase (MNXR15973_i), EC 1.1.1.1
   H(+) + NADH(2-) + cis-3-Chloroallyl aldehyde <-> cis-3-chloroprop-2-en-1-ol + NAD(+)  (intracellular)
   Genes: LCGL_1883
   KEGG R05234